One subsystem of HMR_ecModel (SysBioChalmers/EnzymeConstrained_humanModels), a genome-scale metabolic model of an organism or community that the file does not name: 23767 reactions (part 106 of 108).
The model file names no subsystems; reactions are grouped by the subsystem or pathway that their identifiers have in BiGG, VMH, KEGG or MetaCyc, so a group may be only a fragment of its pathway.

reaction | equation | compartment | EC | gene rule | PMID
(reversible) (No2) | 1.15741e-05 prot_P61457 [extracellular] + pmet_HMR_4542_REV [nucleus] -> O2-4a-cyclic-tetrahydrobiopterin [nucleus] | several | - | - | -
(reversible) (No1) | 1.15741e-05 prot_Q9H0N5 [extracellular] + pmet_HMR_4543_REV [cytosol] -> 4alpha-hydroxytetrahydrobiopterin [cytosol] | several | - | - | -
(reversible) (No2) | 1.15741e-05 prot_P61457 [extracellular] + pmet_HMR_4543_REV [cytosol] -> 4alpha-hydroxytetrahydrobiopterin [cytosol] | several | - | - | -
(reversible) (No1) | 1.15741e-05 prot_Q9H0N5 [extracellular] + pmet_HMR_4544_REV [nucleus] -> 4alpha-hydroxytetrahydrobiopterin [nucleus] | several | - | - | -
(reversible) (No2) | 1.15741e-05 prot_P61457 [extracellular] + pmet_HMR_4544_REV [nucleus] -> 4alpha-hydroxytetrahydrobiopterin [nucleus] | several | - | - | -
(reversible) (No1) | 6.76599e-07 prot_P38571 [extracellular] + pmet_HMR_6405_REV [cytosol] -> H2O [cytosol] + lipoyllysine [cytosol] | several | - | - | -
(reversible) (No2) | 4.16667e-08 prot_P19835 [extracellular] + pmet_HMR_6405_REV [cytosol] -> H2O [cytosol] + lipoyllysine [cytosol] | several | - | - | -
(reversible) (No1) | 4.78927e-05 prot_O14756 [extracellular] + pmet_HMR_6638_REV [cytosol] -> 11-cis-retinal [cytosol] + H+ [cytosol] + NADH [cytosol] | several | - | - | -
(reversible) (No2) | 3.30688e-05 prot_Q92781 [extracellular] + pmet_HMR_6638_REV [cytosol] -> 11-cis-retinal [cytosol] + H+ [cytosol] + NADH [cytosol] | several | - | - | -
(reversible) (No3) | 1.52877e-07 prot_O75452 [extracellular] + pmet_HMR_6638_REV [cytosol] -> 11-cis-retinal [cytosol] + H+ [cytosol] + NADH [cytosol] | several | - | - | -
(reversible) (No4) | 4.78927e-05 prot_P12271 [extracellular] + pmet_HMR_6638_REV [cytosol] -> 11-cis-retinal [cytosol] + H+ [cytosol] + NADH [cytosol] | several | - | - | -
(reversible) (No5) | 0.0138889 prot_Q8N3Y7 [extracellular] + pmet_HMR_6638_REV [cytosol] -> 11-cis-retinal [cytosol] + H+ [cytosol] + NADH [cytosol] | several | - | - | -
(reversible) (No6) | 1.52877e-07 prot_Q6PKH6 [extracellular] + pmet_HMR_6638_REV [cytosol] -> 11-cis-retinal [cytosol] + H+ [cytosol] + NADH [cytosol] | several | - | - | -
(reversible) (No1) | 4.78927e-05 prot_O14756 [extracellular] + pmet_HMR_6644_REV [cytosol] -> 9-cis-retinal [cytosol] + H+ [cytosol] + NADH [cytosol] | several | - | - | -
(No1) | 9-cis-retinal [cytosol] + H+ [cytosol] + NADPH [cytosol] + O2 [cytosol] + 2.17865e-05 prot_P05177 [extracellular] -> 4-OH-9-cis-retinal [cytosol] + H2O [cytosol] + NADP+ [cytosol] | several | - | - | -
(No1) | 4-OH-9-cis-retinal [cytosol] + NADPH [cytosol] + O2 [cytosol] + 2.17865e-05 prot_P05177 [extracellular] -> 4-oxo-9-cis-retinal [cytosol] + H+ [cytosol] + H2O [cytosol] + NADP+ [cytosol] | several | - | - | -
(reversible) (No2) | 3.30688e-05 prot_Q92781 [extracellular] + pmet_HMR_6644_REV [cytosol] -> 9-cis-retinal [cytosol] + H+ [cytosol] + NADH [cytosol] | several | - | - | -
(reversible) (No3) | 1.52877e-07 prot_O75452 [extracellular] + pmet_HMR_6644_REV [cytosol] -> 9-cis-retinal [cytosol] + H+ [cytosol] + NADH [cytosol] | several | - | - | -
(reversible) (No4) | 4.78927e-05 prot_P12271 [extracellular] + pmet_HMR_6644_REV [cytosol] -> 9-cis-retinal [cytosol] + H+ [cytosol] + NADH [cytosol] | several | - | - | -
(reversible) (No5) | 0.0138889 prot_Q8N3Y7 [extracellular] + pmet_HMR_6644_REV [cytosol] -> 9-cis-retinal [cytosol] + H+ [cytosol] + NADH [cytosol] | several | - | - | -
(reversible) (No6) | 1.52877e-07 prot_Q6PKH6 [extracellular] + pmet_HMR_6644_REV [cytosol] -> 9-cis-retinal [cytosol] + H+ [cytosol] + NADH [cytosol] | several | - | - | -
(reversible) (No1) | 0.00396825 prot_O94788 [extracellular] + pmet_HMR_6652_REV [endoplasmic reticulum] -> 9-cis-retinal [endoplasmic reticulum] + H2O [endoplasmic reticulum] + NAD+ [endoplasmic reticulum] | several | - | - | -
(reversible) (No2) | 0.00396825 prot_P00352 [extracellular] + pmet_HMR_6652_REV [endoplasmic reticulum] -> 9-cis-retinal [endoplasmic reticulum] + H2O [endoplasmic reticulum] + NAD+ [endoplasmic reticulum] | several | - | - | -
(reversible) (No1) | 3.03334e-07 prot_P36537 [extracellular] + pmet_HMR_6668_REV [cytosol] -> 4-oxo-9-cis-retinoate [cytosol] + UDP-glucuronate [cytosol] | several | - | - | -
(reversible) (No2) | 3.03334e-07 prot_Q6UWM9 [extracellular] + pmet_HMR_6668_REV [cytosol] -> 4-oxo-9-cis-retinoate [cytosol] + UDP-glucuronate [cytosol] | several | - | - | -
(reversible) (No3) | 3.03334e-07 prot_Q9BY64 [extracellular] + pmet_HMR_6668_REV [cytosol] -> 4-oxo-9-cis-retinoate [cytosol] + UDP-glucuronate [cytosol] | several | - | - | -
(reversible) (No4) | 3.03334e-07 prot_Q6NUS8 [extracellular] + pmet_HMR_6668_REV [cytosol] -> 4-oxo-9-cis-retinoate [cytosol] + UDP-glucuronate [cytosol] | several | - | - | -
(reversible) (No5) | 3.03334e-07 prot_P06133 [extracellular] + pmet_HMR_6668_REV [cytosol] -> 4-oxo-9-cis-retinoate [cytosol] + UDP-glucuronate [cytosol] | several | - | - | -
(reversible) (No6) | 3.03334e-07 prot_P19224 [extracellular] + pmet_HMR_6668_REV [cytosol] -> 4-oxo-9-cis-retinoate [cytosol] + UDP-glucuronate [cytosol] | several | - | - | -
(reversible) (No7) | 3.03334e-07 prot_Q3SY77 [extracellular] + pmet_HMR_6668_REV [cytosol] -> 4-oxo-9-cis-retinoate [cytosol] + UDP-glucuronate [cytosol] | several | - | - | -
(reversible) (No8) | 3.03334e-07 prot_P16662 [extracellular] + pmet_HMR_6668_REV [cytosol] -> 4-oxo-9-cis-retinoate [cytosol] + UDP-glucuronate [cytosol] | several | - | - | -
(reversible) (No9) | 3.03334e-07 prot_Q9Y4X1 [extracellular] + pmet_HMR_6668_REV [cytosol] -> 4-oxo-9-cis-retinoate [cytosol] + UDP-glucuronate [cytosol] | several | - | - | -
(reversible) (No10) | 3.03334e-07 prot_P54855 [extracellular] + pmet_HMR_6668_REV [cytosol] -> 4-oxo-9-cis-retinoate [cytosol] + UDP-glucuronate [cytosol] | several | - | - | -
(reversible) (No11) | 3.03334e-07 prot_O75795 [extracellular] + pmet_HMR_6668_REV [cytosol] -> 4-oxo-9-cis-retinoate [cytosol] + UDP-glucuronate [cytosol] | several | - | - | -
(reversible) (No12) | 3.03334e-07 prot_O75310 [extracellular] + pmet_HMR_6668_REV [cytosol] -> 4-oxo-9-cis-retinoate [cytosol] + UDP-glucuronate [cytosol] | several | - | - | -
(reversible) (No13) | 3.03334e-07 prot_P35504 [extracellular] + pmet_HMR_6668_REV [cytosol] -> 4-oxo-9-cis-retinoate [cytosol] + UDP-glucuronate [cytosol] | several | - | - | -
(reversible) (No14) | 3.03334e-07 prot_O60656 [extracellular] + pmet_HMR_6668_REV [cytosol] -> 4-oxo-9-cis-retinoate [cytosol] + UDP-glucuronate [cytosol] | several | - | - | -
(reversible) (No15) | 3.03334e-07 prot_P22309 [extracellular] + pmet_HMR_6668_REV [cytosol] -> 4-oxo-9-cis-retinoate [cytosol] + UDP-glucuronate [cytosol] | several | - | - | -
(reversible) (No16) | 3.03334e-07 prot_Q9HAW9 [extracellular] + pmet_HMR_6668_REV [cytosol] -> 4-oxo-9-cis-retinoate [cytosol] + UDP-glucuronate [cytosol] | several | - | - | -
(reversible) (No17) | 3.03334e-07 prot_Q9HAW8 [extracellular] + pmet_HMR_6668_REV [cytosol] -> 4-oxo-9-cis-retinoate [cytosol] + UDP-glucuronate [cytosol] | several | - | - | -
(reversible) (No18) | 3.03334e-07 prot_P35503 [extracellular] + pmet_HMR_6668_REV [cytosol] -> 4-oxo-9-cis-retinoate [cytosol] + UDP-glucuronate [cytosol] | several | - | - | -
(reversible) (No19) | 3.03334e-07 prot_Q9HAW7 [extracellular] + pmet_HMR_6668_REV [cytosol] -> 4-oxo-9-cis-retinoate [cytosol] + UDP-glucuronate [cytosol] | several | - | - | -
(reversible) (No20) | 3.03334e-07 prot_P22310 [extracellular] + pmet_HMR_6668_REV [cytosol] -> 4-oxo-9-cis-retinoate [cytosol] + UDP-glucuronate [cytosol] | several | - | - | -
(reversible) (No1) | 1.10668e-06 prot_Q9BPX1 [extracellular] + pmet_HMR_6670_REV [cytosol] -> 4-oxo-9-cis-retinoate [cytosol] + H+ [cytosol] + NADPH [cytosol] | several | - | - | -
(reversible) (No2) | 0.0015753 prot_Q9H2F3 [extracellular] + pmet_HMR_6670_REV [cytosol] -> 4-oxo-9-cis-retinoate [cytosol] + H+ [cytosol] + NADPH [cytosol] | several | - | - | -
(reversible) (No3) | 1.10668e-06 prot_Q13268 [extracellular] + pmet_HMR_6670_REV [cytosol] -> 4-oxo-9-cis-retinoate [cytosol] + H+ [cytosol] + NADPH [cytosol] | several | - | - | -
(reversible) (No4) | 1.10668e-06 prot_Q9BUP3 [extracellular] + pmet_HMR_6670_REV [cytosol] -> 4-oxo-9-cis-retinoate [cytosol] + H+ [cytosol] + NADPH [cytosol] | several | - | - | -
(reversible) (No5) | 4.78927e-05 prot_Q92506 [extracellular] + pmet_HMR_6670_REV [cytosol] -> 4-oxo-9-cis-retinoate [cytosol] + H+ [cytosol] + NADPH [cytosol] | several | - | - | -
(reversible) (No6) | 0.000925926 prot_Q8IZV5 [extracellular] + pmet_HMR_6670_REV [cytosol] -> 4-oxo-9-cis-retinoate [cytosol] + H+ [cytosol] + NADPH [cytosol] | several | - | - | -
(reversible) (No7) | 1.10668e-06 prot_Q5I0G3 [extracellular] + pmet_HMR_6670_REV [cytosol] -> 4-oxo-9-cis-retinoate [cytosol] + H+ [cytosol] + NADPH [cytosol] | several | - | - | -
(reversible) (No8) | 1.10668e-06 prot_Q96NR8 [extracellular] + pmet_HMR_6670_REV [cytosol] -> 4-oxo-9-cis-retinoate [cytosol] + H+ [cytosol] + NADPH [cytosol] | several | - | - | -
(reversible) (No9) | 1.10668e-06 prot_Q8N4T8 [extracellular] + pmet_HMR_6670_REV [cytosol] -> 4-oxo-9-cis-retinoate [cytosol] + H+ [cytosol] + NADPH [cytosol] | several | - | - | -
(reversible) (No10) | 1.10668e-06 prot_Q13363 [extracellular] + pmet_HMR_6670_REV [cytosol] -> 4-oxo-9-cis-retinoate [cytosol] + H+ [cytosol] + NADPH [cytosol] | several | - | - | -
(reversible) (No11) | 1.10668e-06 prot_Q8NBN7 [extracellular] + pmet_HMR_6670_REV [cytosol] -> 4-oxo-9-cis-retinoate [cytosol] + H+ [cytosol] + NADPH [cytosol] | several | - | - | -
(reversible) (No12) | 2.00997e-07 prot_Q9BUT1 [extracellular] + pmet_HMR_6670_REV [cytosol] -> 4-oxo-9-cis-retinoate [cytosol] + H+ [cytosol] + NADPH [cytosol] | several | - | - | -
(reversible) (No13) | 1.10668e-06 prot_Q7Z5J1 [extracellular] + pmet_HMR_6670_REV [cytosol] -> 4-oxo-9-cis-retinoate [cytosol] + H+ [cytosol] + NADPH [cytosol] | several | - | - | -
(reversible) (No14) | 1.10668e-06 prot_Q8NEX9 [extracellular] + pmet_HMR_6670_REV [cytosol] -> 4-oxo-9-cis-retinoate [cytosol] + H+ [cytosol] + NADPH [cytosol] | several | - | - | -
(reversible) (No15) | 0.0138889 prot_Q8N3Y7 [extracellular] + pmet_HMR_6670_REV [cytosol] -> 4-oxo-9-cis-retinoate [cytosol] + H+ [cytosol] + NADPH [cytosol] | several | - | - | -
(reversible) (No16) | 1.10668e-06 prot_P80365 [extracellular] + pmet_HMR_6670_REV [cytosol] -> 4-oxo-9-cis-retinoate [cytosol] + H+ [cytosol] + NADPH [cytosol] | several | - | - | -
(reversible) (No17) | 1.10668e-06 prot_A6NKP2 [extracellular] + pmet_HMR_6670_REV [cytosol] -> 4-oxo-9-cis-retinoate [cytosol] + H+ [cytosol] + NADPH [cytosol] | several | - | - | -
(reversible) (No18) | 1.10668e-06 prot_Q8WUS8 [extracellular] + pmet_HMR_6670_REV [cytosol] -> 4-oxo-9-cis-retinoate [cytosol] + H+ [cytosol] + NADPH [cytosol] | several | - | - | -
(reversible) (No19) | 1.10668e-06 prot_Q9NZC7 [extracellular] + pmet_HMR_6670_REV [cytosol] -> 4-oxo-9-cis-retinoate [cytosol] + H+ [cytosol] + NADPH [cytosol] | several | - | - | -
(reversible) (No20) | 0.000182749 prot_Q04828 [extracellular] + pmet_HMR_6670_REV [cytosol] -> 4-oxo-9-cis-retinoate [cytosol] + H+ [cytosol] + NADPH [cytosol] | several | - | - | -
(reversible) (No21) | 9.812e-07 prot_P11766 [extracellular] + pmet_HMR_6670_REV [cytosol] -> 4-oxo-9-cis-retinoate [cytosol] + H+ [cytosol] + NADPH [cytosol] | several | - | - | -
(reversible) (No22) | 1.10668e-06 prot_O60218 [extracellular] + pmet_HMR_6670_REV [cytosol] -> 4-oxo-9-cis-retinoate [cytosol] + H+ [cytosol] + NADPH [cytosol] | several | - | - | -
(reversible) (No23) | 4.78927e-05 prot_Q8NBQ5 [extracellular] + pmet_HMR_6670_REV [cytosol] -> 4-oxo-9-cis-retinoate [cytosol] + H+ [cytosol] + NADPH [cytosol] | several | - | - | -
(reversible) (No24) | 1.10668e-06 prot_P17516 [extracellular] + pmet_HMR_6670_REV [cytosol] -> 4-oxo-9-cis-retinoate [cytosol] + H+ [cytosol] + NADPH [cytosol] | several | - | - | -
(reversible) (No25) | 4.78927e-05 prot_C9JRZ8 [extracellular] + pmet_HMR_6670_REV [cytosol] -> 4-oxo-9-cis-retinoate [cytosol] + H+ [cytosol] + NADPH [cytosol] | several | - | - | -
(reversible) (No26) | 1.10668e-06 prot_Q9HBH5 [extracellular] + pmet_HMR_6670_REV [cytosol] -> 4-oxo-9-cis-retinoate [cytosol] + H+ [cytosol] + NADPH [cytosol] | several | - | - | -
(reversible) (No1) | 0.031746 prot_Q96PD7 [extracellular] + pmet_HMR_6671_REV [cytosol] -> 11-cis-retinol [cytosol] + palmitoyl-CoA [cytosol] | several | - | - | -
(reversible) (No2) | 5.79428e-08 prot_Q6E213 [extracellular] + pmet_HMR_6671_REV [cytosol] -> 11-cis-retinol [cytosol] + palmitoyl-CoA [cytosol] | several | - | - | -
(reversible) (No3) | 0.031746 prot_O75907 [extracellular] + pmet_HMR_6671_REV [cytosol] -> 11-cis-retinol [cytosol] + palmitoyl-CoA [cytosol] | several | - | - | -
(reversible) (No4) | 6.87569e-06 prot_O95237 [extracellular] + pmet_HMR_6671_REV [cytosol] -> 11-cis-retinol [cytosol] + palmitoyl-CoA [cytosol] | several | - | - | -
(reversible) (No5) | 5.79428e-08 prot_Q58HT5 [extracellular] + pmet_HMR_6671_REV [cytosol] -> 11-cis-retinol [cytosol] + palmitoyl-CoA [cytosol] | several | - | - | -
(reversible) (No1) | 0.00396825 prot_O94788 [extracellular] + pmet_HMR_6674_REV [endoplasmic reticulum] -> 13-cis-retinal [endoplasmic reticulum] + H2O [endoplasmic reticulum] + NAD+ [endoplasmic reticulum] | several | - | - | -
(No1) | 13-cis-retinal [endoplasmic reticulum] + H+ [endoplasmic reticulum] + NADPH [endoplasmic reticulum] + O2 [endoplasmic reticulum] + 1.17702e-05 prot_O43174 [extracellular] -> 4-OH-13-cis-retinal [endoplasmic reticulum] + H2O [endoplasmic reticulum] + NADP+ [endoplasmic reticulum] | several | - | - | -
(reversible) (No2) | 0.00396825 prot_P00352 [extracellular] + pmet_HMR_6674_REV [endoplasmic reticulum] -> 13-cis-retinal [endoplasmic reticulum] + H2O [endoplasmic reticulum] + NAD+ [endoplasmic reticulum] | several | - | - | -
(reversible) (No1) | 0.00396825 prot_O94788 [extracellular] + pmet_HMR_6675_REV [cytosol] -> 13-cis-retinal [cytosol] + H2O [cytosol] + NAD+ [cytosol] | several | - | - | -
(reversible) (No2) | 0.00396825 prot_P00352 [extracellular] + pmet_HMR_6675_REV [cytosol] -> 13-cis-retinal [cytosol] + H2O [cytosol] + NAD+ [cytosol] | several | - | - | -
(reversible) (No1) | 0.00396825 prot_O94788 [extracellular] + pmet_HMR_6676_REV [endoplasmic reticulum] -> 13-cis-retinal [endoplasmic reticulum] + H2O [endoplasmic reticulum] + NAD+ [endoplasmic reticulum] | several | - | - | -
(reversible) (No2) | 0.00396825 prot_P00352 [extracellular] + pmet_HMR_6676_REV [endoplasmic reticulum] -> 13-cis-retinal [endoplasmic reticulum] + H2O [endoplasmic reticulum] + NAD+ [endoplasmic reticulum] | several | - | - | -
(reversible) (No1) | 4.78927e-05 prot_O14756 [extracellular] + pmet_HMR_8709_REV [cytosol] -> 11-cis-retinal [cytosol] + H+ [cytosol] + NADPH [cytosol] | several | - | - | -
(reversible) (No2) | 3.30688e-05 prot_Q92781 [extracellular] + pmet_HMR_8709_REV [cytosol] -> 11-cis-retinal [cytosol] + H+ [cytosol] + NADPH [cytosol] | several | - | - | -
(reversible) (No3) | 1.10668e-06 prot_O75452 [extracellular] + pmet_HMR_8709_REV [cytosol] -> 11-cis-retinal [cytosol] + H+ [cytosol] + NADPH [cytosol] | several | - | - | -
(reversible) (No4) | 4.78927e-05 prot_P12271 [extracellular] + pmet_HMR_8709_REV [cytosol] -> 11-cis-retinal [cytosol] + H+ [cytosol] + NADPH [cytosol] | several | - | - | -
(reversible) (No5) | 0.0138889 prot_Q8N3Y7 [extracellular] + pmet_HMR_8709_REV [cytosol] -> 11-cis-retinal [cytosol] + H+ [cytosol] + NADPH [cytosol] | several | - | - | -
(reversible) (No6) | 1.10668e-06 prot_Q6PKH6 [extracellular] + pmet_HMR_8709_REV [cytosol] -> 11-cis-retinal [cytosol] + H+ [cytosol] + NADPH [cytosol] | several | - | - | -
(reversible) (No1) | 2.26943e-06 prot_Q16678 [extracellular] + pmet_HMR_4548_REV [cytosol] -> 6-hydroxymelatonin [cytosol] + H+ [cytosol] | several | - | - | -
(reversible) (No2) | 2.26943e-06 prot_P04798 [extracellular] + pmet_HMR_4548_REV [cytosol] -> 6-hydroxymelatonin [cytosol] + H+ [cytosol] | several | - | - | -
(reversible) (No3) | 2.26943e-06 prot_P05177 [extracellular] + pmet_HMR_4548_REV [cytosol] -> 6-hydroxymelatonin [cytosol] + H+ [cytosol] | several | - | - | -
(reversible) (No1) | 8.81135e-05 prot_P52848 [extracellular] + pmet_HMR_4549_REV [cytosol] -> 6-hydroxymelatonin-sulfate [cytosol] + 2 H+ [cytosol] | several | - | - | -
(reversible) (No2) | 0.000534188 prot_Q9Y2C2 [extracellular] + pmet_HMR_4549_REV [cytosol] -> 6-hydroxymelatonin-sulfate [cytosol] + 2 H+ [cytosol] | several | - | - | -
(reversible) (No3) | 0.000534188 prot_O43529 [extracellular] + pmet_HMR_4549_REV [cytosol] -> 6-hydroxymelatonin-sulfate [cytosol] + 2 H+ [cytosol] | several | - | - | -
(reversible) (No4) | 0.000534188 prot_Q9H2A9 [extracellular] + pmet_HMR_4549_REV [cytosol] -> 6-hydroxymelatonin-sulfate [cytosol] + 2 H+ [cytosol] | several | - | - | -
(reversible) (No5) | 0.000534188 prot_Q9BR01 [extracellular] + pmet_HMR_4549_REV [cytosol] -> 6-hydroxymelatonin-sulfate [cytosol] + 2 H+ [cytosol] | several | - | - | -
(reversible) (No6) | 0.000534188 prot_Q9GZS9 [extracellular] + pmet_HMR_4549_REV [cytosol] -> 6-hydroxymelatonin-sulfate [cytosol] + 2 H+ [cytosol] | several | - | - | -
(reversible) (No7) | 0.000534188 prot_O60243 [extracellular] + pmet_HMR_4549_REV [cytosol] -> 6-hydroxymelatonin-sulfate [cytosol] + 2 H+ [cytosol] | several | - | - | -
(reversible) (No8) | 8.81135e-05 prot_Q9H3R1 [extracellular] + pmet_HMR_4549_REV [cytosol] -> 6-hydroxymelatonin-sulfate [cytosol] + 2 H+ [cytosol] | several | - | - | -
(reversible) (No9) | 0.000534188 prot_Q8NCG5 [extracellular] + pmet_HMR_4549_REV [cytosol] -> 6-hydroxymelatonin-sulfate [cytosol] + 2 H+ [cytosol] | several | - | - | -
(reversible) (No10) | 0.000534188 prot_Q9NS84 [extracellular] + pmet_HMR_4549_REV [cytosol] -> 6-hydroxymelatonin-sulfate [cytosol] + 2 H+ [cytosol] | several | - | - | -
(reversible) (No11) | 0.000534188 prot_Q7LGA3 [extracellular] + pmet_HMR_4549_REV [cytosol] -> 6-hydroxymelatonin-sulfate [cytosol] + 2 H+ [cytosol] | several | - | - | -
(reversible) (No12) | 0.000534188 prot_Q7L1S5 [extracellular] + pmet_HMR_4549_REV [cytosol] -> 6-hydroxymelatonin-sulfate [cytosol] + 2 H+ [cytosol] | several | - | - | -
(reversible) (No13) | 0.000534188 prot_Q9H3Q3 [extracellular] + pmet_HMR_4549_REV [cytosol] -> 6-hydroxymelatonin-sulfate [cytosol] + 2 H+ [cytosol] | several | - | - | -
(reversible) (No14) | 8.81135e-05 prot_O95803 [extracellular] + pmet_HMR_4549_REV [cytosol] -> 6-hydroxymelatonin-sulfate [cytosol] + 2 H+ [cytosol] | several | - | - | -
(reversible) (No15) | 8.81135e-05 prot_P52849 [extracellular] + pmet_HMR_4549_REV [cytosol] -> 6-hydroxymelatonin-sulfate [cytosol] + 2 H+ [cytosol] | several | - | - | -
(reversible) (No16) | 0.000534188 prot_Q96MM7 [extracellular] + pmet_HMR_4549_REV [cytosol] -> 6-hydroxymelatonin-sulfate [cytosol] + 2 H+ [cytosol] | several | - | - | -
(reversible) (No17) | 0.000534188 prot_O43704 [extracellular] + pmet_HMR_4549_REV [cytosol] -> 6-hydroxymelatonin-sulfate [cytosol] + 2 H+ [cytosol] | several | - | - | -
(reversible) (No18) | 0.000534188 prot_Q9Y4C5 [extracellular] + pmet_HMR_4549_REV [cytosol] -> 6-hydroxymelatonin-sulfate [cytosol] + 2 H+ [cytosol] | several | - | - | -
(reversible) (No19) | 0.000534188 prot_Q96A11 [extracellular] + pmet_HMR_4549_REV [cytosol] -> 6-hydroxymelatonin-sulfate [cytosol] + 2 H+ [cytosol] | several | - | - | -
(reversible) (No20) | 0.000534188 prot_Q9GZX3 [extracellular] + pmet_HMR_4549_REV [cytosol] -> 6-hydroxymelatonin-sulfate [cytosol] + 2 H+ [cytosol] | several | - | - | -
(reversible) (No21) | 0.000534188 prot_Q8IZP7 [extracellular] + pmet_HMR_4549_REV [cytosol] -> 6-hydroxymelatonin-sulfate [cytosol] + 2 H+ [cytosol] | several | - | - | -
(reversible) (No22) | 0.000534188 prot_Q96RP7 [extracellular] + pmet_HMR_4549_REV [cytosol] -> 6-hydroxymelatonin-sulfate [cytosol] + 2 H+ [cytosol] | several | - | - | -
(reversible) (No23) | 0.000534188 prot_O75897 [extracellular] + pmet_HMR_4549_REV [cytosol] -> 6-hydroxymelatonin-sulfate [cytosol] + 2 H+ [cytosol] | several | - | - | -
(reversible) (No24) | 0.000534188 prot_O00338 [extracellular] + pmet_HMR_4549_REV [cytosol] -> 6-hydroxymelatonin-sulfate [cytosol] + 2 H+ [cytosol] | several | - | - | -
(reversible) (No1) | 0.0072197 prot_Q8IWW8 [extracellular] + pmet_HMR_4561_REV [cytosol] -> 5-hydroxyindoleacetaldehyde [cytosol] + H+ [cytosol] + NADPH [cytosol] | several | - | - | -
(reversible) (No2) | 9.812e-07 prot_P28332 [extracellular] + pmet_HMR_4561_REV [cytosol] -> 5-hydroxyindoleacetaldehyde [cytosol] + H+ [cytosol] + NADPH [cytosol] | several | - | - | -
(reversible) (No3) | 9.812e-07 prot_P07327 [extracellular] + pmet_HMR_4561_REV [cytosol] -> 5-hydroxyindoleacetaldehyde [cytosol] + H+ [cytosol] + NADPH [cytosol] | several | - | - | -
(reversible) (No4) | 9.812e-07 prot_P40394 [extracellular] + pmet_HMR_4561_REV [cytosol] -> 5-hydroxyindoleacetaldehyde [cytosol] + H+ [cytosol] + NADPH [cytosol] | several | - | - | -
(reversible) (No5) | 9.812e-07 prot_P00325 [extracellular] + pmet_HMR_4561_REV [cytosol] -> 5-hydroxyindoleacetaldehyde [cytosol] + H+ [cytosol] + NADPH [cytosol] | several | - | - | -
(reversible) (No6) | 9.812e-07 prot_P11766 [extracellular] + pmet_HMR_4561_REV [cytosol] -> 5-hydroxyindoleacetaldehyde [cytosol] + H+ [cytosol] + NADPH [cytosol] | several | - | - | -
(reversible) (No7) | 9.812e-07 prot_P08319 [extracellular] + pmet_HMR_4561_REV [cytosol] -> 5-hydroxyindoleacetaldehyde [cytosol] + H+ [cytosol] + NADPH [cytosol] | several | - | - | -
(reversible) (No8) | 9.812e-07 prot_P00326 [extracellular] + pmet_HMR_4561_REV [cytosol] -> 5-hydroxyindoleacetaldehyde [cytosol] + H+ [cytosol] + NADPH [cytosol] | several | - | - | -
(reversible) (No1) | 9.33393e-07 prot_Q96EY8 [extracellular] + pmet_HMR_8615_REV [mitochondria] -> ATP [mitochondria] + cob(II)alamin [mitochondria] + H+ [mitochondria] | several | - | - | -
(reversible) (No2) | 1.22911e-06 prot_Q8IVH4 [extracellular] + pmet_HMR_8615_REV [mitochondria] -> ATP [mitochondria] + cob(II)alamin [mitochondria] + H+ [mitochondria] | several | - | - | -
(reversible) (No1) | 9.33393e-07 prot_Q96EY8 [extracellular] + pmet_HMR_8616_REV [mitochondria] -> ATP [mitochondria] + cob(I)alamin [mitochondria] + H+ [cytosol] | several | - | - | -
(reversible) (No2) | 1.22911e-06 prot_Q8IVH4 [extracellular] + pmet_HMR_8616_REV [mitochondria] -> ATP [mitochondria] + cob(I)alamin [mitochondria] + H+ [cytosol] | several | - | - | -
(reversible) (No1) | 1.17702e-05 prot_Q9Y2Z9 [extracellular] + pmet_HMR_2130_REV [mitochondria] -> 23s,25-dihydroxyvitamin D3 [mitochondria] + H2O [mitochondria] + NADP+ [mitochondria] | several | - | - | -
(reversible) (No2) | 1.17702e-05 prot_P05181 [extracellular] + pmet_HMR_2130_REV [mitochondria] -> 23s,25-dihydroxyvitamin D3 [mitochondria] + H2O [mitochondria] + NADP+ [mitochondria] | several | - | - | -
(reversible) (No3) | 1.17702e-05 prot_Q6ZWL3 [extracellular] + pmet_HMR_2130_REV [mitochondria] -> 23s,25-dihydroxyvitamin D3 [mitochondria] + H2O [mitochondria] + NADP+ [mitochondria] | several | - | - | -
(reversible) (No1) | 1.00644e-06 prot_Q9UEF7 [extracellular] + pmet_HMR_6492_REV [cytosol] -> gamma-CEHC-glucuronide [cytosol] + H2O [cytosol] | several | - | - | -
(reversible) (No2) | 1.00644e-06 prot_P08236 [extracellular] + pmet_HMR_6492_REV [cytosol] -> gamma-CEHC-glucuronide [cytosol] + H2O [cytosol] | several | - | - | -
(reversible) (No1) | 2.02758e-07 prot_P10620 [extracellular] + pmet_HMR_6995_REV [cytosol] -> 4,5-dihydro-4-hydroxy-5-S-glutathionyl-benzo[a]pyrene [cytosol] | several | - | - | -
(reversible) (No2) | 2.02758e-07 prot_Q9H4Y5 [extracellular] + pmet_HMR_6995_REV [cytosol] -> 4,5-dihydro-4-hydroxy-5-S-glutathionyl-benzo[a]pyrene [cytosol] | several | - | - | -
(reversible) (No3) | 2.02758e-07 prot_P09211 [extracellular] + pmet_HMR_6995_REV [cytosol] -> 4,5-dihydro-4-hydroxy-5-S-glutathionyl-benzo[a]pyrene [cytosol] | several | - | - | -
(reversible) (No4) | 2.02758e-07 prot_Q99735 [extracellular] + pmet_HMR_6995_REV [cytosol] -> 4,5-dihydro-4-hydroxy-5-S-glutathionyl-benzo[a]pyrene [cytosol] | several | - | - | -
(reversible) (No5) | 2.02758e-07 prot_P0CG30 [extracellular] + pmet_HMR_6995_REV [cytosol] -> 4,5-dihydro-4-hydroxy-5-S-glutathionyl-benzo[a]pyrene [cytosol] | several | - | - | -
(reversible) (No6) | 2.02758e-07 prot_P09488 [extracellular] + pmet_HMR_6995_REV [cytosol] -> 4,5-dihydro-4-hydroxy-5-S-glutathionyl-benzo[a]pyrene [cytosol] | several | - | - | -
(reversible) (No7) | 2.02758e-07 prot_P46439 [extracellular] + pmet_HMR_6995_REV [cytosol] -> 4,5-dihydro-4-hydroxy-5-S-glutathionyl-benzo[a]pyrene [cytosol] | several | - | - | -
(reversible) (No8) | 2.02758e-07 prot_P21266 [extracellular] + pmet_HMR_6995_REV [cytosol] -> 4,5-dihydro-4-hydroxy-5-S-glutathionyl-benzo[a]pyrene [cytosol] | several | - | - | -
(reversible) (No9) | 2.02758e-07 prot_O14880 [extracellular] + pmet_HMR_6995_REV [cytosol] -> 4,5-dihydro-4-hydroxy-5-S-glutathionyl-benzo[a]pyrene [cytosol] | several | - | - | -
(reversible) (No10) | 2.02758e-07 prot_P78417 [extracellular] + pmet_HMR_6995_REV [cytosol] -> 4,5-dihydro-4-hydroxy-5-S-glutathionyl-benzo[a]pyrene [cytosol] | several | - | - | -
(reversible) (No11) | 2.02758e-07 prot_Q03013 [extracellular] + pmet_HMR_6995_REV [cytosol] -> 4,5-dihydro-4-hydroxy-5-S-glutathionyl-benzo[a]pyrene [cytosol] | several | - | - | -
(reversible) (No12) | 2.02758e-07 prot_O15217 [extracellular] + pmet_HMR_6995_REV [cytosol] -> 4,5-dihydro-4-hydroxy-5-S-glutathionyl-benzo[a]pyrene [cytosol] | several | - | - | -
(reversible) (No13) | 2.02758e-07 prot_Q16772 [extracellular] + pmet_HMR_6995_REV [cytosol] -> 4,5-dihydro-4-hydroxy-5-S-glutathionyl-benzo[a]pyrene [cytosol] | several | - | - | -
(reversible) (No14) | 2.02758e-07 prot_Q7RTV2 [extracellular] + pmet_HMR_6995_REV [cytosol] -> 4,5-dihydro-4-hydroxy-5-S-glutathionyl-benzo[a]pyrene [cytosol] | several | - | - | -
(reversible) (No15) | 2.02758e-07 prot_Q9Y2Q3 [extracellular] + pmet_HMR_6995_REV [cytosol] -> 4,5-dihydro-4-hydroxy-5-S-glutathionyl-benzo[a]pyrene [cytosol] | several | - | - | -
(reversible) (No16) | 2.02758e-07 prot_P28161 [extracellular] + pmet_HMR_6995_REV [cytosol] -> 4,5-dihydro-4-hydroxy-5-S-glutathionyl-benzo[a]pyrene [cytosol] | several | - | - | -
(reversible) (No17) | 2.02758e-07 prot_P08263 [extracellular] + pmet_HMR_6995_REV [cytosol] -> 4,5-dihydro-4-hydroxy-5-S-glutathionyl-benzo[a]pyrene [cytosol] | several | - | - | -
(reversible) (No18) | 2.02758e-07 prot_P09210 [extracellular] + pmet_HMR_6995_REV [cytosol] -> 4,5-dihydro-4-hydroxy-5-S-glutathionyl-benzo[a]pyrene [cytosol] | several | - | - | -
(reversible) (No1) | 2.26943e-06 prot_Q9HB55 [extracellular] + pmet_HMR_7019_REV [cytosol] -> aflatoxin M1 [cytosol] + H+ [cytosol] + NADPH [cytosol] + O2 [cytosol] | several | - | - | -
(reversible) (No2) | 2.26943e-06 prot_P20815 [extracellular] + pmet_HMR_7019_REV [cytosol] -> aflatoxin M1 [cytosol] + H+ [cytosol] + NADPH [cytosol] + O2 [cytosol] | several | - | - | -
(reversible) (No3) | 2.26943e-06 prot_P33260 [extracellular] + pmet_HMR_7019_REV [cytosol] -> aflatoxin M1 [cytosol] + H+ [cytosol] + NADPH [cytosol] + O2 [cytosol] | several | - | - | -
(reversible) (No4) | 2.26943e-06 prot_Q16678 [extracellular] + pmet_HMR_7019_REV [cytosol] -> aflatoxin M1 [cytosol] + H+ [cytosol] + NADPH [cytosol] + O2 [cytosol] | several | - | - | -
(reversible) (No5) | 2.89352e-06 prot_P11712 [extracellular] + pmet_HMR_7019_REV [cytosol] -> aflatoxin M1 [cytosol] + H+ [cytosol] + NADPH [cytosol] + O2 [cytosol] | several | - | - | -
(reversible) (No6) | 2.26943e-06 prot_P10632 [extracellular] + pmet_HMR_7019_REV [cytosol] -> aflatoxin M1 [cytosol] + H+ [cytosol] + NADPH [cytosol] + O2 [cytosol] | several | - | - | -
(reversible) (No7) | 2.26943e-06 prot_P04798 [extracellular] + pmet_HMR_7019_REV [cytosol] -> aflatoxin M1 [cytosol] + H+ [cytosol] + NADPH [cytosol] + O2 [cytosol] | several | - | - | -
(reversible) (No8) | 2.89352e-06 prot_P08684 [extracellular] + pmet_HMR_7019_REV [cytosol] -> aflatoxin M1 [cytosol] + H+ [cytosol] + NADPH [cytosol] + O2 [cytosol] | several | - | - | -
(reversible) (No9) | 2.26943e-06 prot_P24462 [extracellular] + pmet_HMR_7019_REV [cytosol] -> aflatoxin M1 [cytosol] + H+ [cytosol] + NADPH [cytosol] + O2 [cytosol] | several | - | - | -
(reversible) (No10) | 2.89352e-06 prot_P33261 [extracellular] + pmet_HMR_7019_REV [cytosol] -> aflatoxin M1 [cytosol] + H+ [cytosol] + NADPH [cytosol] + O2 [cytosol] | several | - | - | -
(reversible) (No1) | 2.26943e-06 prot_Q9HB55 [extracellular] + pmet_HMR_7048_REV [cytosol] -> bromobenzene [cytosol] + H+ [cytosol] + NADPH [cytosol] + O2 [cytosol] | several | - | - | -
(reversible) (No2) | 2.26943e-06 prot_P20815 [extracellular] + pmet_HMR_7048_REV [cytosol] -> bromobenzene [cytosol] + H+ [cytosol] + NADPH [cytosol] + O2 [cytosol] | several | - | - | -
(reversible) (No3) | 2.26943e-06 prot_P33260 [extracellular] + pmet_HMR_7048_REV [cytosol] -> bromobenzene [cytosol] + H+ [cytosol] + NADPH [cytosol] + O2 [cytosol] | several | - | - | -
(reversible) (No4) | 2.26943e-06 prot_Q16678 [extracellular] + pmet_HMR_7048_REV [cytosol] -> bromobenzene [cytosol] + H+ [cytosol] + NADPH [cytosol] + O2 [cytosol] | several | - | - | -
(reversible) (No5) | 2.89352e-06 prot_P11712 [extracellular] + pmet_HMR_7048_REV [cytosol] -> bromobenzene [cytosol] + H+ [cytosol] + NADPH [cytosol] + O2 [cytosol] | several | - | - | -
(reversible) (No6) | 2.26943e-06 prot_P10632 [extracellular] + pmet_HMR_7048_REV [cytosol] -> bromobenzene [cytosol] + H+ [cytosol] + NADPH [cytosol] + O2 [cytosol] | several | - | - | -
(reversible) (No7) | 2.26943e-06 prot_P04798 [extracellular] + pmet_HMR_7048_REV [cytosol] -> bromobenzene [cytosol] + H+ [cytosol] + NADPH [cytosol] + O2 [cytosol] | several | - | - | -
(reversible) (No8) | 2.89352e-06 prot_P08684 [extracellular] + pmet_HMR_7048_REV [cytosol] -> bromobenzene [cytosol] + H+ [cytosol] + NADPH [cytosol] + O2 [cytosol] | several | - | - | -
(reversible) (No9) | 2.26943e-06 prot_P24462 [extracellular] + pmet_HMR_7048_REV [cytosol] -> bromobenzene [cytosol] + H+ [cytosol] + NADPH [cytosol] + O2 [cytosol] | several | - | - | -
(reversible) (No10) | 2.89352e-06 prot_P33261 [extracellular] + pmet_HMR_7048_REV [cytosol] -> bromobenzene [cytosol] + H+ [cytosol] + NADPH [cytosol] + O2 [cytosol] | several | - | - | -
(reversible) (No1) | 2.90259e-07 prot_P30041 [extracellular] + pmet_HMR_6535_REV [cytosol] -> H+ [cytosol] + H2O [cytosol] + hypochlorite [cytosol] | several | - | - | -
(reversible) (No2) | 0.000925926 prot_P11678 [extracellular] + pmet_HMR_6535_REV [cytosol] -> H+ [cytosol] + H2O [cytosol] + hypochlorite [cytosol] | several | - | - | -
(reversible) (No3) | 0.000925926 prot_Q92626 [extracellular] + pmet_HMR_6535_REV [cytosol] -> H+ [cytosol] + H2O [cytosol] + hypochlorite [cytosol] | several | - | - | -
(reversible) (No4) | 0.000925926 prot_A1KZ92 [extracellular] + pmet_HMR_6535_REV [cytosol] -> H+ [cytosol] + H2O [cytosol] + hypochlorite [cytosol] | several | - | - | -
(reversible) (No5) | 0.000925926 prot_P22079 [extracellular] + pmet_HMR_6535_REV [cytosol] -> H+ [cytosol] + H2O [cytosol] + hypochlorite [cytosol] | several | - | - | -
(reversible) (No1) | 1.32749e-08 prot_P30041 [extracellular] + pmet_HMR_6536_REV [cytosol] -> H+ [cytosol] + hypochlorite [cytosol] + nitrite [cytosol] | several | - | - | -
(reversible) (No2) | 2.04248e-05 prot_P11678 [extracellular] + pmet_HMR_6536_REV [cytosol] -> H+ [cytosol] + hypochlorite [cytosol] + nitrite [cytosol] | several | - | - | -
(reversible) (No3) | 2.04248e-05 prot_Q92626 [extracellular] + pmet_HMR_6536_REV [cytosol] -> H+ [cytosol] + hypochlorite [cytosol] + nitrite [cytosol] | several | - | - | -
(reversible) (No4) | 2.04248e-05 prot_A1KZ92 [extracellular] + pmet_HMR_6536_REV [cytosol] -> H+ [cytosol] + hypochlorite [cytosol] + nitrite [cytosol] | several | - | - | -
(reversible) (No5) | 2.04248e-05 prot_P22079 [extracellular] + pmet_HMR_6536_REV [cytosol] -> H+ [cytosol] + hypochlorite [cytosol] + nitrite [cytosol] | several | - | - | -
(reversible) (No1) | 6.61376e-11 prot_O43570 [extracellular] + pmet_HMR_5406_REV [cytosol] -> CO2 [cytosol] + H2O [cytosol] | several | - | - | -
(reversible) (No2) | 6.61376e-11 prot_P00918 [extracellular] + pmet_HMR_5406_REV [cytosol] -> CO2 [cytosol] + H2O [cytosol] | several | - | - | -
(reversible) (No3) | 6.61376e-11 prot_Q16790 [extracellular] + pmet_HMR_5406_REV [cytosol] -> CO2 [cytosol] + H2O [cytosol] | several | - | - | -
(reversible) (No4) | 6.61376e-11 prot_Q9ULX7 [extracellular] + pmet_HMR_5406_REV [cytosol] -> CO2 [cytosol] + H2O [cytosol] | several | - | - | -
(reversible) (No5) | 6.61376e-11 prot_P23280 [extracellular] + pmet_HMR_5406_REV [cytosol] -> CO2 [cytosol] + H2O [cytosol] | several | - | - | -
(reversible) (No6) | 6.61376e-11 prot_P00915 [extracellular] + pmet_HMR_5406_REV [cytosol] -> CO2 [cytosol] + H2O [cytosol] | several | - | - | -
(reversible) (No7) | 6.61376e-11 prot_Q13564 [extracellular] + pmet_HMR_5406_REV [cytosol] -> CO2 [cytosol] + H2O [cytosol] | several | - | - | -
(reversible) (No8) | 6.61376e-11 prot_P07451 [extracellular] + pmet_HMR_5406_REV [cytosol] -> CO2 [cytosol] + H2O [cytosol] | several | - | - | -
(reversible) (No9) | 6.61376e-11 prot_P22748 [extracellular] + pmet_HMR_5406_REV [cytosol] -> CO2 [cytosol] + H2O [cytosol] | several | - | - | -
(reversible) (No10) | 6.61376e-11 prot_P43166 [extracellular] + pmet_HMR_5406_REV [cytosol] -> CO2 [cytosol] + H2O [cytosol] | several | - | - | -
(reversible) (No11) | 6.61376e-11 prot_Q8WTZ4 [extracellular] + pmet_HMR_5406_REV [cytosol] -> CO2 [cytosol] + H2O [cytosol] | several | - | - | -
(reversible) (No12) | 6.61376e-11 prot_P35218 [extracellular] + pmet_HMR_5406_REV [cytosol] -> CO2 [cytosol] + H2O [cytosol] | several | - | - | -
(reversible) (No13) | 6.61376e-11 prot_P35219 [extracellular] + pmet_HMR_5406_REV [cytosol] -> CO2 [cytosol] + H2O [cytosol] | several | - | - | -
(reversible) (No14) | 6.61376e-11 prot_Q8N1Q1 [extracellular] + pmet_HMR_5406_REV [cytosol] -> CO2 [cytosol] + H2O [cytosol] | several | - | - | -
(reversible) (No1) | 6.61376e-11 prot_Q8WTZ4 [extracellular] + pmet_HMR_8751_REV [mitochondria] -> CO2 [mitochondria] + H2O [mitochondria] | several | - | - | -
(reversible) (No2) | 6.61376e-11 prot_P35218 [extracellular] + pmet_HMR_8751_REV [mitochondria] -> CO2 [mitochondria] + H2O [mitochondria] | several | - | - | -
(reversible) (No1) | 3.24507e-07 prot_O75063 [extracellular] + pmet_HMR_9466_REV [cytosol] -> 1-deoxy-1-(N6-lysino)-D-fructose [cytosol] + ATP [cytosol] | several | - | - | -
(reversible) (No2) | 3.24507e-07 prot_Q9HA64 [extracellular] + pmet_HMR_9466_REV [cytosol] -> 1-deoxy-1-(N6-lysino)-D-fructose [cytosol] + ATP [cytosol] | several | - | - | -
(reversible) (No3) | 3.24507e-07 prot_Q5SY16 [extracellular] + pmet_HMR_9466_REV [cytosol] -> 1-deoxy-1-(N6-lysino)-D-fructose [cytosol] + ATP [cytosol] | several | - | - | -
(reversible) (No4) | 3.24507e-07 prot_Q9H479 [extracellular] + pmet_HMR_9466_REV [cytosol] -> 1-deoxy-1-(N6-lysino)-D-fructose [cytosol] + ATP [cytosol] | several | - | - | -
(reversible) (No5) | 3.24507e-07 prot_Q96C11 [extracellular] + pmet_HMR_9466_REV [cytosol] -> 1-deoxy-1-(N6-lysino)-D-fructose [cytosol] + ATP [cytosol] | several | - | - | -
(reversible) (No1) | 7.78089e-07 prot_O75063 [extracellular] + pmet_HMR_9467_REV [cytosol] -> ADP [cytosol] + fructoseglycine-ketone-3-phosphate [cytosol] | several | - | - | -
(reversible) (No2) | 7.78089e-07 prot_Q9HA64 [extracellular] + pmet_HMR_9467_REV [cytosol] -> ADP [cytosol] + fructoseglycine-ketone-3-phosphate [cytosol] | several | - | - | -
(reversible) (No3) | 7.78089e-07 prot_Q5SY16 [extracellular] + pmet_HMR_9467_REV [cytosol] -> ADP [cytosol] + fructoseglycine-ketone-3-phosphate [cytosol] | several | - | - | -
(reversible) (No4) | 7.78089e-07 prot_Q9H479 [extracellular] + pmet_HMR_9467_REV [cytosol] -> ADP [cytosol] + fructoseglycine-ketone-3-phosphate [cytosol] | several | - | - | -
(reversible) (No5) | 7.78089e-07 prot_Q96C11 [extracellular] + pmet_HMR_9467_REV [cytosol] -> ADP [cytosol] + fructoseglycine-ketone-3-phosphate [cytosol] | several | - | - | -
(reversible) (No1) | 1.26263e-05 prot_Q9Y6F1 [extracellular] + pmet_HMR_9487_REV [cytosol] -> (ADP-D-ribosyl)n+1-acceptor [cytosol] + NAD+ [cytosol] | several | - | - | -
(reversible) (No2) | 1.26263e-05 prot_Q9H0J9 [extracellular] + pmet_HMR_9487_REV [cytosol] -> (ADP-D-ribosyl)n+1-acceptor [cytosol] + NAD+ [cytosol] | several | - | - | -
(reversible) (No3) | 1.26263e-05 prot_Q9UKK3 [extracellular] + pmet_HMR_9487_REV [cytosol] -> (ADP-D-ribosyl)n+1-acceptor [cytosol] + NAD+ [cytosol] | several | - | - | -
(reversible) (No4) | 1.26263e-05 prot_Q7Z2W4 [extracellular] + pmet_HMR_9487_REV [cytosol] -> (ADP-D-ribosyl)n+1-acceptor [cytosol] + NAD+ [cytosol] | several | - | - | -
(reversible) (No5) | 1.26263e-05 prot_Q9H2K2 [extracellular] + pmet_HMR_9487_REV [cytosol] -> (ADP-D-ribosyl)n+1-acceptor [cytosol] + NAD+ [cytosol] | several | - | - | -
(reversible) (No6) | 1.26263e-05 prot_Q9NR21 [extracellular] + pmet_HMR_9487_REV [cytosol] -> (ADP-D-ribosyl)n+1-acceptor [cytosol] + NAD+ [cytosol] | several | - | - | -
(reversible) (No7) | 1.26263e-05 prot_Q9UGN5 [extracellular] + pmet_HMR_9487_REV [cytosol] -> (ADP-D-ribosyl)n+1-acceptor [cytosol] + NAD+ [cytosol] | several | - | - | -
(reversible) (No8) | 1.26263e-05 prot_Q2NL67 [extracellular] + pmet_HMR_9487_REV [cytosol] -> (ADP-D-ribosyl)n+1-acceptor [cytosol] + NAD+ [cytosol] | several | - | - | -

Subsystem: Transport